Methionine and cysteine metabolism in Ruminococcaceae nov ERR2221397
Subsystem of AGORA2 Ruminococcaceae nov ERR2221397, a genome-scale metabolic model of Ruminococcaceae nov ERR2221397, version 2.01. It holds 12 reactions and 10 genes.

reaction | equation | compartment | EC | gene rule | PMID
Adenosylhomocysteinase | S-Adenosyl-L-homocysteine + H2O <=> Adenosine + L-homocysteine | cytosol | 3.3.1.1 | - | -
O-Acetyl-L-homoserine acetate-lyase | O-Acetyl-L-homoserine + Reduced thioredoxin + thiosulfate(2-) <=> Acetate + H+ + L-homocysteine + Sulfite + Oxidized thioredoxin | cytosol | 2.5.1.49 | ERR2221397.contigs.RAST.CDS.399 or ERR2221397.contigs.RAST.CDS.1024 | -
cysteine synthase (Thiosulfate) | O-Acetyl-L-serine + Reduced thioredoxin + thiosulfate(2-) <=> Acetate + L-cysteine + H+ + Sulfite + Oxidized thioredoxin | cytosol | 2.5.1.47 | ERR2221397.contigs.RAST.CDS.1025 | -
L-methionine-S-oxide reductase, reversible | L-Methionine Sulfoxide + Reduced thioredoxin <=> H2O + L-methionine + Oxidized thioredoxin | cytosol | 1.8.4.13, 1.8.4.14 | ERR2221397.contigs.RAST.CDS.1437 | -
Methionine Adenosyltransferase | ATP + H2O + L-methionine => S-Adenosyl-L-methionine + phosphate + Diphosphate | cytosol | 2.5.1.6 | ERR2221397.contigs.RAST.CDS.1280 | -
5-MethyltetrahydrofolateL-homocysteine S-methyltransferase | 5-Methyltetrahydrofolate + L-homocysteine <=> H+ + L-methionine + 5,6,7,8-Tetrahydrofolate | cytosol | 2.1.1.13 | ERR2221397.contigs.RAST.CDS.1201 or ERR2221397.contigs.RAST.CDS.1200 | -
O-acetylhomoserine (thiol)-lyase | O-Acetyl-L-homoserine + Hydrogen sulfide => Acetate + H+ + L-homocysteine | cytosol | 2.5.1.49 | ERR2221397.contigs.RAST.CDS.399 or ERR2221397.contigs.RAST.CDS.1024 | -
homoserine O-succinyltransferase | L-homoserine + Succinyl-CoA => CoA + O-Succinyl-L-homoserine | cytosol | 2.3.1.46 | ERR2221397.contigs.RAST.CDS.1312 | -
O-succinylhomoserine lyase (H2S), irreversible | Hydrogen sulfide + O-Succinyl-L-homoserine => H+ + L-homocysteine + Succinate | cytosol | 4.2.99.9 | ERR2221397.contigs.RAST.CDS.399 or ERR2221397.contigs.RAST.CDS.1024 | -
S-ribosylhomocysteine cleavage enzyme | S-Ribosyl-L-homocysteine => 4,5-dihydroxy-2,3-pentanedione + L-homocysteine | cytosol | 4.4.1.21 | ERR2221397.contigs.RAST.CDS.1459 | -
Serine acetyltransferase (EC 2.3.1.30) | Acetyl-CoA + L-serine => O-Acetyl-L-serine + CoA | cytosol | 2.3.1.30 | ERR2221397.contigs.RAST.CDS.1530 | -
cysteine synthase | O-Acetyl-L-serine + Hydrogen sulfide => Acetate + L-cysteine + H+ | cytosol | 2.5.1.47 | ERR2221397.contigs.RAST.CDS.1025 | -

Genes: ERR2221397.contigs.RAST.CDS.399, ERR2221397.contigs.RAST.CDS.1024, ERR2221397.contigs.RAST.CDS.1025, ERR2221397.contigs.RAST.CDS.1312, ERR2221397.contigs.RAST.CDS.1280, ERR2221397.contigs.RAST.CDS.1437, ERR2221397.contigs.RAST.CDS.1201, ERR2221397.contigs.RAST.CDS.1200, ERR2221397.contigs.RAST.CDS.1459, ERR2221397.contigs.RAST.CDS.1530